alpha-Linolenic acid metabolism in Bifidobacterium animalis subsp. lactis BLC1
Subsystem of 1075106.4 (emmamglass/ProbioticsAndWomensHealth), a genome-scale metabolic model of Bifidobacterium animalis subsp. lactis BLC1. It holds 3 reactions and 1 gene.
The model file names no subsystems; reactions are grouped by the subsystem or pathway that their identifiers have in BiGG, VMH, KEGG or MetaCyc, so a group may be only a fragment of its pathway.
Identifiers like cdo:CDOO_09020 are KEGG genes, often of other species, which seem to stand in for this genome's matching genes.

1. rxn07686, EC 1.3.3.6
   OPC4-CoA + FAD <-> trans-2-Enoyl-OPC4-CoA + FADH2  (cytosol)
   Genes: cdo:CDOO_09020

2. rxn07678, EC 1.3.3.6
   OPC8-CoA + FAD <-> trans-2-Enoyl-OPC8-CoA + FADH2  (cytosol)
   Genes: cdo:CDOO_09020

3. rxn07682, EC 1.3.3.6
   OPC6-CoA + FAD <-> trans-2-Enoyl-OPC6-CoA + FADH2  (cytosol)
   Genes: cdo:CDOO_09020